Edwardsiella_ictaluri_Metacyc (JunGeng/Microbiota-D3): pyruvate fermentation to acetate II
Organism: Edwardsiella ictaluri
3 reactions and 6 genes.

1. acetate kinase (ACETATEKIN-RXN), EC 2.7.2.1
   acetate + ATP <-> acetyl phosphate + ADP  (system)
   Genes: purT or ackA

2. phosphate acetyltransferase;phosphotransacetylase (PHOSACETYLTRANS-RXN), EC 2.3.1.8
   acetyl-CoA + phosphate <-> acetyl phosphate + CoA  (system)
   Genes: pta

3. pyruvate dehydrogenase (PYRUVDEH-RXN)
   CoA + NAD+ + pyruvate -> acetyl-CoA + CO2 + NADH  (system)
   Genes: aceF or WP_015870174.1 or DB741_RS17720

Genes: purT, ackA, aceF, WP_015870174.1, DB741_RS17720, pta